One subsystem of Path2Models BMID000000141596, a genome-scale metabolic model of Conexibacter woesei (strain DSM 14684 / JCM 11494 / NBRC 100937 / ID131577): 19 reactions and 34 genes.
The model assigns no subsystems; reactions are grouped by the KEGG pathway of their KEGG reaction, so a group may be only a fragment of its pathway. Arrows are two-way because the pipeline did not curate directions.

1. 4-imidazolone-5-propanoate amidohydrolase, EC 3.5.2.7
   H(+) + H2O + 4-Imidazolone-5-propanoate <-> H(+) + N-formimidoyl-L-glutamate(1-)  (intracellular)
   Genes: Cwoe_3640 or MetaCyc_GH82_3667_MONOMER

2. 5-Formiminotetrahydrofolate:L-glutamate N-formiminotransferase, EC 2.1.2.5, 4.3.1.4
   L-glutamate + 5-formimidoyltetrahydrofolate(2-) <-> N-formimidoyl-L-glutamate(1-) + (6S)-5,6,7,8-tetrahydrofolate  (intracellular)
   Genes: Cwoe_3011

3. N-Formimino-L-glutamate formiminohydrolase, EC 3.5.3.8
   H2O + N-formimidoyl-L-glutamate(1-) <-> formamide + L-glutamate  (intracellular)
   Genes: Cwoe_3011 or MetaCyc_GH82_654_MONOMER or MetaCyc_GH82_996_MONOMER or MetaCyc_GH82_2684_MONOMER or MetaCyc_GH82_5868_MONOMER

4. 5-Amino-2-oxopentanoate:2-oxoglutarate aminotransferase, EC 2.6.1.9
   3-(imidazol-4-yl)-2-oxopropyl phosphate(2-) + L-glutamate <-> L-histidinol phosphate(1-) + 2-oxoglutarate  (intracellular)
   Genes: Cwoe_3739 or MetaCyc_GH82_3766_MONOMER

5. R00270
   H(+) + H2O + 4-oxoglutaramate <-> H(+) + NH4(+) + 2-oxoglutarate  (intracellular)

6. L-histidine ammonia-lyase (urocanate-forming), EC 4.3.1.3
   NH4(+) + trans-urocanate <-> L-histidine zwitterion  (intracellular)
   Genes: Cwoe_3642 or MetaCyc_GH82_3669_MONOMER

7. L-histidinal:NAD+ oxidoreductase, EC 1.1.1.23
   H2O + L-histidinal + NAD(+) <-> 2 H(+) + NADH(2-) + L-histidine zwitterion  (intracellular)
   Genes: Cwoe_3531 or MetaCyc_GH82_128_MONOMER or MetaCyc_GH82_3552_MONOMER

8. Imidazole acetaldehyde:NAD+ oxidoreductase, EC 1.2.1.3
   2 H(+) + NADH(2-) + imidazole-4-acetate <-> imidazole-4-acetaldehyde + H2O + NAD(+)  (intracellular)
   Genes: Cwoe_2249 or Cwoe_2635 or MetaCyc_GH82_1112_MONOMER

9. L-Histidinol:NAD+ oxidoreductase, EC 1.1.1.23
   H(+) + NADH(2-) + L-histidinal <-> L-histidinol(1+) + NAD(+)  (intracellular)
   Genes: Cwoe_3531 or MetaCyc_GH82_128_MONOMER or MetaCyc_GH82_3552_MONOMER

10. L-Histidinol-phosphate phosphohydrolase, EC 3.1.3.15
   L-histidinol(1+) + phosphate <-> L-histidinol phosphate(1-) + H2O  (intracellular)
   Genes: Cwoe_1689 or MetaCyc_GH82_5518_MONOMER

11. N-Methylhistamine:oxygen oxidoreductase (deaminating) (copper-containing), EC 1.4.3.4
   H2O + N(tele)-methylhistaminium + dioxygen <-> NH4(+) + hydrogen peroxide + 1-methylimidazole-4-acetaldehyde  (intracellular)
   Genes: Cwoe_3628 or Cwoe_4445

12. R04558, EC 2.4.2.-, 4.1.3.-
   H(+) + D-erythro-1-(imidazol-4-yl)glycerol 3-phosphate(2-) + 5-amino-1-(5-phospho-D-ribosyl)imidazole-4-carboxamide(2-) + L-glutamate <-> 5-[(5-phospho-1-deoxy-D-ribulos-1-ylimino)methylamino]-1-(5-phospho-D-ribosyl)imidazole-4-carboxamide + L-glutamine zwitterion  (intracellular)
   Genes: Cwoe_3527 or Cwoe_3529 or MetaCyc_GH82_3549_MONOMER

13. N-(5'-Phospho-D-ribosylformimino)-5-amino-1- (5''-phospho-D-ribosyl)-4-imidazolecarboxamide ketol-isomerase, EC 5.3.1.16
   1-(5-phospho-D-ribosyl)-5-[(5-phospho-D-ribosylamino)methylideneamino]imidazole-4-carboxamide(4-) <-> 5-[(5-phospho-1-deoxy-D-ribulos-1-ylimino)methylamino]-1-(5-phospho-D-ribosyl)imidazole-4-carboxamide  (intracellular)
   Genes: Cwoe_3528 or MetaCyc_GH82_3549_MONOMER

14. 4,5-Dihydro-4-oxo-5-imidazolepropanoate hydro-lyase, EC 4.2.1.49
   H(+) + 4-Imidazolone-5-propanoate <-> H(+) + H2O + trans-urocanate  (intracellular)
   Genes: Cwoe_3641 or MetaCyc_GH82_3668_MONOMER

15. 1-(5-phospho-D-ribosyl)-ATP:diphosphate phospho-alpha-D-ribosyl-transferase, EC 2.4.2.17
   ATP + 5-phosphoribosyl diphosphate <-> diphosphate(3-) + 1-(5-phospho-D-ribosyl)-ATP  (intracellular)
   Genes: Cwoe_3532 or Cwoe_3533 or MetaCyc_GH82_3553_MONOMER

16. Phosphoribosyl-ATP pyrophosphohydrolase, EC 3.6.1.31
   H(+) + diphosphate(3-) + 1-(5-phosphoribosyl)-5'-AMP <-> 1-(5-phospho-D-ribosyl)-ATP + H2O  (intracellular)
   Genes: Cwoe_2852 or MetaCyc_GH82_2868_MONOMER

17. D-erythro-1-(Imidazol-4-yl)glycerol 3-phosphate hydro-lyase, EC 4.2.1.19
   3-(imidazol-4-yl)-2-oxopropyl phosphate(2-) + H2O <-> D-erythro-1-(imidazol-4-yl)glycerol 3-phosphate(2-)  (intracellular)
   Genes: Cwoe_3530 or MetaCyc_GH82_3551_MONOMER

18. 1-(5-phospho-D-ribosyl)-AMP 1,6-hydrolase, EC 3.5.4.19
   1-(5-phospho-D-ribosyl)-5-[(5-phospho-D-ribosylamino)methylideneamino]imidazole-4-carboxamide(4-) <-> 1-(5-phosphoribosyl)-5'-AMP + H2O  (intracellular)
   Genes: Cwoe_2852 or MetaCyc_GH82_2868_MONOMER

19. R04282
   H(+) + H2O + 4-Imidazolone-5-propanoate <-> H(+) + formyl-isoglutamine  (intracellular)

Subsystem: Histidine metabolism